L-threonine degradation I in an organism or community that the file does not name
Subsystem of EL (cumbof/muODE), a genome-scale metabolic model of an organism or community that the file does not name. It holds 6 reactions and 2 genes.

1. ATP:acetate phosphotransferase (rxn00225_c0), EC 2.7.2.1
   ATP + Acetate ⇌ ADP + Acetylphosphate  (cytosol)
   Genes: CP001726_1_1725
   KEGG R00315; MetaNetX MNXR95269

2. propanoyl-CoA:phosphate propanoyltransferase (rxn00670_c0), EC 2.3.1.222
   Phosphate + Propionyl-CoA ⇌ CoA + Propionyl phosphate  (cytosol)
   Genes: CP001726_1_1724
   KEGG R00921; MetaNetX MNXR102416

3. ATP:propanoate phosphotransferase (rxn00985_c0), EC 2.7.2.15, 2.7.2.1
   ATP + Propionate ⇌ ADP + Propionyl phosphate  (cytosol)
   Genes: CP001726_1_1725
   KEGG R01353; MetaNetX MNXR106946

4. ATP:butanoate 1-phosphotransferase (rxn01236_c0), EC 2.7.2.7, 2.7.2.1, 2.7.2.15, 2.7.2.14
   ATP + Butyrate ⇌ ADP + Butanoylphosphate  (cytosol)
   KEGG R01688; MetaNetX MNXR107122

5. ATP:branched-chain-fatty-acid 1-phosphotransferase (rxn02812_c0), EC 2.7.2.7, 2.7.2.1, 2.7.2.15, 2.7.2.14
   H+ + ATP + Isobutyrate ⇌ ADP + 2-Methylpropionyl phosphate  (cytosol)
   KEGG R04002; MetaNetX MNXR108581

6. 2-iminopropanoate deaminase (rxn44493_c0), EC 3.5.99.10
   H2O + 2-iminiopropanoate → Pyruvate + NH3  (cytosol)

Genes: CP001726_1_1725, CP001726_1_1724